Reactions with no subsystem in Streptococcus pneumoniae England14 9
Subsystem of AGORA2 Streptococcus pneumoniae England14 9, a genome-scale metabolic model of Streptococcus pneumoniae England14 9, version 2.01. It holds 4 reactions and 5 genes.

1. ATP synthase (four protons for one ATP) (ATPS4), EC 3.6.3.14
   ADP [cytosol] + 4 proton [extracellular space] + hydrogenphosphate [cytosol] -> ATP [cytosol] + Water [cytosol] + 3 proton [cytosol]
   Genes: CN75_RS09945 and unknown genes and CN75_RS09950 and unknown gene and CN75_RS09940 and unknown gene and CN75_RS09930 and CN75_RS09935

2. Trimethylamine N-oxide reductase (menaquinol 8) (TMAOR1), EC 1.6.6.9
   proton + Menaquinol 8 + Trimethylamine N-oxide -> Water + Menaquinone 8 + trimethylamine  (cytosol)

3. bio1
   0.0079397 10-Formyltetrahydrofolate + 0.0079397 2-Demethylmenaquinone 8 + 0.0079397 5-Methyltetrahydrofolate + 0.0079397 acyl carrier protein + 0.0018061 Peptidoglycan polymer (n subunits) + 0.0079397 Adenosylcobalamin + 0.0018061 Anteisoheptadecanoyllipoteichoic acid (n=24), linked, unsubstituted + 0.0018061 Anteisoheptadecanoyllipoteichoic acid (n=24), linked, N-acetyl-D-glucosamine + 0.0018061 Anteisoheptadecanoyllipoteichoic acid (n=24), linked, D-alanine substituted + 0.0018061 Anteisoheptadecanoyllipoteichoic acid (n=24), linked, glucose substituted + 0.26756 L-alanine + 0.0079397 S-Adenosyl-L-methionine + 0.1934 L-arginine + 0.14833 L-asparagine + 0.14833 L-aspartate + 41.2914 ATP + 0.0079397 calcium(2+) + 0.0079397 Chloride + 0.0085871 cardiolipin (tetraoctadecanoyl, n-C18:0) + 0.0085871 cardiolipin (14-methyl-hexadecanoyl, anteiso-C17) + 0.0085871 cardiolipin (15-methyl-hexadecanoyl, iso-C17) + 0.0079397 Coenzyme A + 0.0079397 Co2+ + 0.026124 CTP + 0.0079397 Cu2+ + 0.056954 L-cysteine + 0.016233 dATP + 0.010643 dCTP + 0.010643 dGTP + DNA replication + 0.016233 dTTP + 0.0079397 Flavin adenine dinucleotide oxidized + 0.0079397 Fe2+ + 0.0079397 Fe3+ + 0.261 L-glutamine + 0.261 L-glutamate + 0.40933 Glycine + 0.0018061 glycerol teichoic acid (n=45), linked, unsubstituted + 0.0018061 glycerol teichoic acid (n=45), linked, D-ala substituted + 0.0018061 glycerol teichoic acid (n=45), linked, glucose substituted + 0.0079397 Reduced glutathione + 0.042403 GTP + 41.257 proton + 0.081948 L-histidine + 0.0018061 Isoheptadecanoyllipoteichoic acid (n=24), linked, unsubstituted + 0.0018061 Isoheptadecanoyllipoteichoic acid (n=24), linked, N-acetyl-D-glucosamine + 0.0018061 Isoheptadecanoyllipoteichoic acid (n=24), linked, D-alanine substituted + 0.0018061 Isoheptadecanoyllipoteichoic acid (n=24), linked, glucose substituted + 0.27043 L-isoleucine + 0.0079397 potassium + 0.34746 L-leucine + 0.3237 L-lysine + 0.1135 L-methionine + 0.0079397 magnesium + 0.0079397 Mn2+ + 0.0079397 Menaquinone 8 + 0.0079397 Nicotinamide adenine dinucleotide + 0.0079397 Nicotinamide adenine dinucleotide phosphate + 0.0085871 phosphatidylethanolamine (dioctadecanoyl, n-C18:0) + 0.0085871 Phosphatidylethanolamine (14-methyl-hexadecanoyl, anteiso-C17) + 0.0085871 Phosphatidylethanolamine (15-methyl-hexadecanoyl, iso-C17) + 0.0085871 Phosphatidylglycerol (dioctadecanoyl, n-C18:0) + 0.0085871 Phosphatidylglycerol (14-methyl-hexadecanoyl, anteiso-C17) + 0.0085871 Phosphatidylglycerol (15-methyl-hexadecanoyl, iso-C17) + 0.17619 L-phenylalanine + 0.0079397 Protoheme + 0.16103 L-proline + Protein biosynthesis + 0.0079397 Putrescine + 0.0079397 Pyridoxal 5-phosphate + 0.0079397 Ubiquinone-8 + 0.0079397 Riboflavin + RNA transcription + 0.21675 L-serine + 0.0079397 Siroheme + 0.0079397 sulfate + 0.0079397 Spermidine + 0.0018061 Stearoyllipoteichoic acid (n=24), linked, unsubstituted + 0.0018061 Stearoyllipoteichoic acid (n=24), linked, N-acetyl-D-glucosamine + 0.0018061 Stearoyllipoteichoic acid (n=24), linked, D-alanine substituted + 0.0018061 Stearoyllipoteichoic acid (n=24), linked, glucose substituted + 0.0018061 minor teichoic acid (acetylgalactosamine glucose phosphate, n=30) + 0.0079397 5,6,7,8-Tetrahydrofolate + 0.0079397 Thiamine diphosphate + 0.18684 L-threonine + 0.054496 L-tryptophan + 0.11104 L-tyrosine + 0.0018061 Undecaprenyl diphosphate + 0.028225 UTP + 0.30772 L-valine + 0.0079397 Zinc -> 0.0072242 Peptidoglycan polymer (n-1 subunits) + 41.257 ADP + 0.0079397 apoprotein + Produced biomass + 0.0079397 Cobinamide + 0.0079397 5,6-Dimethylbenzimidazole + 45.354 Water + 41.2491 hydrogenphosphate + 0.1849 Diphosphate  (cytosol)

4. Trimethylamine N-oxide reductase (demethylmenaquinol 8) (TMAOR2), EC 1.6.6.9
   2-Demethylmenaquinol 8 + proton + Trimethylamine N-oxide -> 2-Demethylmenaquinone 8 + Water + trimethylamine  (cytosol)

Genes: CN75_RS09945, CN75_RS09950, CN75_RS09940, CN75_RS09930, CN75_RS09935